# Biosynthesis of cofactors - Nocardiopsis flavescens
KEGG pathway nfe01240
Organism: Nocardiopsis flavescens (Prokaryotes > Bacteria > Actinomycetota > Nocardiopsis)
Derived from the reference map by orthology, which does not show that the pathway is active here.
Only part of this genome's gene assignments is listed here.
Class: Pathway map

## Heme biosynthesis, plants and bacteria, glutamate => heme (module M00121, partly present)
1. L-Glutamate => L-Glutamyl-tRNA(Glu). Reaction R05578.
2. L-Glutamyl-tRNA(Glu) => (S)-4-Amino-5-oxopentanoate. L-Glutamyl-tRNA(Glu) + NADPH + H+ <=> (S)-4-Amino-5-oxopentanoate + tRNA(Glu) + NADP+ (R04109, EC 1.2.1.70). Catalysed by glutamyl-tRNA reductase: HUT17_02815.
3. (S)-4-Amino-5-oxopentanoate => 5-Aminolevulinate. 5-Aminolevulinate <=> (S)-4-Amino-5-oxopentanoate (R02272, EC 5.4.3.8). Catalysed by glutamate-1-semialdehyde 2,1-aminomutase: hemL (HUT17_02945).
4. 5-Aminolevulinate => Porphobilinogen. 2 5-Aminolevulinate <=> Porphobilinogen + 2 H2O (R00036, EC 4.2.1.24). Catalysed by porphobilinogen synthase: hemB (HUT17_02830).
5. Porphobilinogen => Hydroxymethylbilane. 4 Porphobilinogen + H2O <=> Hydroxymethylbilane + 4 Ammonia (R00084, EC 2.5.1.61). Catalysed by hydroxymethylbilane synthase: hemC (HUT17_02820).
6. Hydroxymethylbilane => Uroporphyrinogen III. Hydroxymethylbilane <=> Uroporphyrinogen III + H2O (R03165, EC 4.2.1.75). Catalysed by uroporphyrinogen III methyltransferase / synthase: HUT17_02825.
7. Uroporphyrinogen III => Coproporphyrinogen III. Reaction R03197.
8. Coproporphyrinogen III => Protoporphyrinogen IX. Coproporphyrinogen III + 2 S-Adenosyl-L-methionine <=> Protoporphyrinogen IX + 2 CO2 + 2 L-Methionine + 2 5'-Deoxyadenosine (R06895, EC 1.3.98.3). Catalysed by oxygen-independent coproporphyrinogen III oxidase: HUT17_04100.
9. Protoporphyrinogen IX => Protoporphyrin. Reaction R03222 or R09489 or R12605.
10. Protoporphyrin => Heme. Reaction R00310.

## Further reactions
Uroporphyrinogen III => Precorrin 2. 2 S-Adenosyl-L-methionine + Uroporphyrinogen III <=> 2 S-Adenosyl-L-homocysteine + Precorrin 2 (R03194, EC 2.1.1.107). Catalysed by uroporphyrinogen III methyltransferase / synthase: HUT17_02825.
D-Glucose 1-phosphate => UDP-glucose. UTP + D-Glucose 1-phosphate <=> Diphosphate + UDP-glucose (R00289, EC 2.7.7.9). Catalysed by UTP--glucose-1-phosphate uridylyltransferase: galU (HUT17_04240).
2-Oxo-3-hydroxy-4-phosphobutanoate <=> O-Phospho-4-hydroxy-L-threonine. O-Phospho-4-hydroxy-L-threonine + 2-Oxoglutarate <=> 2-Oxo-3-hydroxy-4-phosphobutanoate + L-Glutamate (R05085, EC 2.6.1.52). Catalysed by phosphoserine aminotransferase: HUT17_03850.
Pyridoxine phosphate => Pyridoxal phosphate. Pyridoxine phosphate + Oxygen <=> Hydrogen peroxide + Pyridoxal phosphate (R00278, EC 1.4.3.5). Catalysed by pyridoxamine 5'-phosphate oxidase: pdxH (HUT17_03860).
6-Amino-6-deoxyfutalosine => Futalosine. 6-Amino-6-deoxyfutalosine + H2O <=> Futalosine + Ammonia (R10695, EC 3.5.4.40). Catalysed by aminodeoxyfutalosine deaminase: HUT17_01065.
Pantothenate => D-4'-Phosphopantothenate. ATP + Pantothenate <=> ADP + D-4'-Phosphopantothenate (R03018, EC 2.7.1.33). Catalysed by type I pantothenate kinase: HUT17_04000.
(8S)-3',8-Cyclo-7,8-dihydroguanosine 5'-triphosphate => Precursor Z. (8S)-3',8-Cyclo-7,8-dihydroguanosine 5'-triphosphate + H2O <=> Precursor Z + Diphosphate (R11372, EC 4.6.1.17). Catalysed by cyclic pyranopterin monophosphate synthase: moaC (HUT17_04250).
Adenylated molybdopterin => Molybdoenzyme molybdenum cofactor. Adenylated molybdopterin + Molybdate <=> Molybdoenzyme molybdenum cofactor + AMP + H2O (R09735, EC 2.10.1.1). Catalysed by molybdopterin molybdotransferase: HUT17_04245.
Thiamine => 5-(2-Hydroxyethyl)-4-methylthiazole + 4-Amino-5-hydroxymethyl-2-methylpyrimidine. Thiamine + H2O <=> 4-Amino-5-hydroxymethyl-2-methylpyrimidine + 5-(2-Hydroxyethyl)-4-methylthiazole + H+ (R02133, EC 3.5.99.2). Catalysed by thiaminase (transcriptional activator TenA): HUT17_00505.
Enzyme N6-(dihydrolipoyl)lysine <=> Enzyme N6-(lipoyl)lysine. Enzyme N6-(dihydrolipoyl)lysine + NAD+ <=> Enzyme N6-(lipoyl)lysine + NADH + H+ (R07618, EC 1.8.1.4). Catalysed by dihydrolipoyl dehydrogenase: lpdA (HUT17_01285).
L-Cysteine => [Enzyme]-S-sulfanylcysteine. [Enzyme]-cysteine + L-Cysteine <=> [Enzyme]-S-sulfanylcysteine + L-Alanine (R07460, EC 2.8.1.7). Catalysed by cysteine desulfurase: dndA (HUT17_03200).
